A KEGG organism pathway
Organism: Limnohabitans sp. 103DPR2 (Prokaryotes > Bacteria > Betaproteobacteria > Limnohabitans)
Genes are placed on KEGG's reference pathway by orthology. The organism may not use every step.

[Reaction sequence 1]
1. Palmitoyl-CoA => trans-Hexadec-2-enoyl-CoA. Palmitoyl-CoA + FAD <=> trans-Hexadec-2-enoyl-CoA + FADH2 (R01279, EC 1.3.8.7). Catalysed by acyl-CoA dehydrogenase: mmgC_1 (L103DPR2_00024), acdA_2 (L103DPR2_00577), acrC_2 (L103DPR2_01878), bbsG (L103DPR2_02663).
2. trans-Hexadec-2-enoyl-CoA <=> (S)-3-Hydroxyhexadecanoyl-CoA. (S)-3-Hydroxyhexadecanoyl-CoA <=> trans-Hexadec-2-enoyl-CoA + H2O (R04738, EC 4.2.1.17). Catalysed by enoyl-CoA hydratase: echA8_2 (L103DPR2_02586).
3. (S)-3-Hydroxyhexadecanoyl-CoA <=> 3-Oxopalmitoyl-CoA. (S)-3-Hydroxyhexadecanoyl-CoA + NAD+ <=> 3-Oxopalmitoyl-CoA + NADH + H+ (R04737, EC 1.1.1.35). Catalysed by 3-hydroxyacyl-CoA dehydrogenase: fadB_1 (L103DPR2_01799).
4. 3-Oxopalmitoyl-CoA <=> Tetradecanoyl-CoA + Acetyl-CoA. Tetradecanoyl-CoA + Acetyl-CoA <=> CoA + 3-Oxopalmitoyl-CoA (R03991, EC 2.3.1.16). Catalysed by acetyl-CoA acyltransferase: fadA (L103DPR2_01798).
5. Tetradecanoyl-CoA => trans-Tetradec-2-enoyl-CoA. Tetradecanoyl-CoA + FAD <=> trans-Tetradec-2-enoyl-CoA + FADH2 (R03990, EC 1.3.8.7). Catalysed by acyl-CoA dehydrogenase: mmgC_1, acdA_2, acrC_2, bbsG.
6. trans-Tetradec-2-enoyl-CoA <=> (S)-3-Hydroxytetradecanoyl-CoA. (S)-3-Hydroxytetradecanoyl-CoA <=> trans-Tetradec-2-enoyl-CoA + H2O (R04740, EC 4.2.1.17). Catalysed by enoyl-CoA hydratase: echA8_2.
7. (S)-3-Hydroxytetradecanoyl-CoA <=> 3-Oxotetradecanoyl-CoA. (S)-3-Hydroxytetradecanoyl-CoA + NAD+ <=> 3-Oxotetradecanoyl-CoA + NADH (R04739, EC 1.1.1.35). Catalysed by 3-hydroxyacyl-CoA dehydrogenase: fadB_1.
8. 3-Oxotetradecanoyl-CoA <=> Lauroyl-CoA + Acetyl-CoA. Lauroyl-CoA + Acetyl-CoA <=> CoA + 3-Oxotetradecanoyl-CoA (R03858, EC 2.3.1.16). Catalysed by acetyl-CoA acyltransferase: fadA.
9. Lauroyl-CoA => 2-trans-Dodecenoyl-CoA. Lauroyl-CoA + FAD <=> 2-trans-Dodecenoyl-CoA + FADH2 (R03857, EC 1.3.8.7). Catalysed by acyl-CoA dehydrogenase: mmgC_1, acdA_2, acrC_2, bbsG.
10. 2-trans-Dodecenoyl-CoA <=> (S)-3-Hydroxydodecanoyl-CoA. (S)-3-Hydroxydodecanoyl-CoA <=> 2-trans-Dodecenoyl-CoA + H2O (R04170, EC 4.2.1.17). Catalysed by enoyl-CoA hydratase: echA8_2.
11. (S)-3-Hydroxydodecanoyl-CoA <=> 3-Oxododecanoyl-CoA. (S)-3-Hydroxydodecanoyl-CoA + NAD+ <=> 3-Oxododecanoyl-CoA + NADH + H+ (R04741, EC 1.1.1.35). Catalysed by 3-hydroxyacyl-CoA dehydrogenase: fadB_1.
12. 3-Oxododecanoyl-CoA <=> Decanoyl-CoA + Acetyl-CoA. Decanoyl-CoA + Acetyl-CoA <=> CoA + 3-Oxododecanoyl-CoA (R04742, EC 2.3.1.16). Catalysed by acetyl-CoA acyltransferase: fadA.
13. Decanoyl-CoA => trans-Dec-2-enoyl-CoA. Decanoyl-CoA + FAD <=> trans-Dec-2-enoyl-CoA + FADH2 (R04754, EC 1.3.8.7). Catalysed by acyl-CoA dehydrogenase: mmgC_1, acdA_2, acrC_2, bbsG.
14. trans-Dec-2-enoyl-CoA <=> (S)-Hydroxydecanoyl-CoA. (S)-Hydroxydecanoyl-CoA <=> trans-Dec-2-enoyl-CoA + H2O (R04744, EC 4.2.1.17). Catalysed by enoyl-CoA hydratase: echA8_2.
15. (S)-Hydroxydecanoyl-CoA <=> 3-Oxodecanoyl-CoA. (S)-Hydroxydecanoyl-CoA + NAD+ <=> 3-Oxodecanoyl-CoA + NADH + H+ (R04743, EC 1.1.1.35). Catalysed by 3-hydroxyacyl-CoA dehydrogenase: fadB_1.
16. 3-Oxodecanoyl-CoA <=> Octanoyl-CoA + Acetyl-CoA. Octanoyl-CoA + Acetyl-CoA <=> CoA + 3-Oxodecanoyl-CoA (R03778, EC 2.3.1.16). Catalysed by acetyl-CoA acyltransferase: fadA.
17. Octanoyl-CoA => trans-Oct-2-enoyl-CoA. Octanoyl-CoA + FAD <=> trans-Oct-2-enoyl-CoA + FADH2 (R03777, EC 1.3.8.7). Catalysed by acyl-CoA dehydrogenase: mmgC_1, acdA_2, acrC_2, bbsG.
18. trans-Oct-2-enoyl-CoA <=> (S)-3-Hydroxyoctanoyl-CoA. (S)-3-Hydroxyoctanoyl-CoA <=> trans-Oct-2-enoyl-CoA + H2O (R04746, EC 4.2.1.17). Catalysed by enoyl-CoA hydratase: echA8_2.
19. (S)-3-Hydroxyoctanoyl-CoA <=> 3-Oxooctanoyl-CoA. (S)-3-Hydroxyoctanoyl-CoA + NAD+ <=> 3-Oxooctanoyl-CoA + NADH + H+ (R04745, EC 1.1.1.35). Catalysed by 3-hydroxyacyl-CoA dehydrogenase: fadB_1.
20. 3-Oxooctanoyl-CoA <=> Hexanoyl-CoA + Acetyl-CoA. Hexanoyl-CoA + Acetyl-CoA <=> CoA + 3-Oxooctanoyl-CoA (R04747, EC 2.3.1.16). Catalysed by acetyl-CoA acyltransferase: fadA.
21. Hexanoyl-CoA => trans-Hex-2-enoyl-CoA. Hexanoyl-CoA + FAD <=> trans-Hex-2-enoyl-CoA + FADH2 (R04751, EC 1.3.8.1, 1.3.8.7). Catalysed by butyryl-CoA dehydrogenase: mmgC_2 (L103DPR2_00029); acyl-CoA dehydrogenase: mmgC_1, acdA_2, acrC_2, bbsG.
22. trans-Hex-2-enoyl-CoA <=> (S)-Hydroxyhexanoyl-CoA. (S)-Hydroxyhexanoyl-CoA <=> trans-Hex-2-enoyl-CoA + H2O (R04749, EC 4.2.1.17). Catalysed by enoyl-CoA hydratase: echA8_2.
23. (S)-Hydroxyhexanoyl-CoA <=> 3-Oxohexanoyl-CoA. (S)-Hydroxyhexanoyl-CoA + NAD+ <=> 3-Oxohexanoyl-CoA + NADH + H+ (R04748, EC 1.1.1.35). Catalysed by 3-hydroxyacyl-CoA dehydrogenase: fadB_1.
24. 3-Oxohexanoyl-CoA <=> Butanoyl-CoA + Acetyl-CoA. Acetyl-CoA + Butanoyl-CoA <=> CoA + 3-Oxohexanoyl-CoA (R01177, EC 2.3.1.16, 2.3.1.9). Catalysed by acetyl-CoA C-acetyltransferase: thlA_1 (L103DPR2_00031), bktB_1 (L103DPR2_01475), thlA_2 (L103DPR2_01575), bktB_2 (L103DPR2_02293); acetyl-CoA acyltransferase: fadA.
25. Butanoyl-CoA => Crotonoyl-CoA. Butanoyl-CoA + FAD <=> FADH2 + Crotonoyl-CoA (R01175, EC 1.3.8.1, 1.3.8.7). Catalysed by butyryl-CoA dehydrogenase: mmgC_2; acyl-CoA dehydrogenase: mmgC_1, acdA_2, acrC_2, bbsG.
26. Crotonoyl-CoA <=> (S)-3-Hydroxybutanoyl-CoA. (S)-3-Hydroxybutanoyl-CoA <=> Crotonoyl-CoA + H2O (R03026, EC 4.2.1.17). Catalysed by enoyl-CoA hydratase: echA8_2.
27. (S)-3-Hydroxybutanoyl-CoA <=> Acetoacetyl-CoA. (S)-3-Hydroxybutanoyl-CoA + NAD+ <=> Acetoacetyl-CoA + NADH + H+ (R01975, EC 1.1.1.35). Catalysed by 3-hydroxyacyl-CoA dehydrogenase: fadB_1.
28. Acetoacetyl-CoA <=> Acetyl-CoA. 2 Acetyl-CoA <=> CoA + Acetoacetyl-CoA (R00238, EC 2.3.1.16, 2.3.1.9). Catalysed by acetyl-CoA C-acetyltransferase: thlA_1, bktB_1, thlA_2, bktB_2; acetyl-CoA acyltransferase: fadA.

[Further reactions]
  Hexadecanoic acid <=> Palmitoyl-CoA. ATP + Hexadecanoic acid + CoA <=> AMP + Palmitoyl-CoA + Diphosphate (R01280, EC 6.2.1.3). Catalysed by long-chain-fatty-acid---CoA ligase: fadD_1 (L103DPR2_00045), L103DPR2_00098, fadD_2 (L103DPR2_00134), L103DPR2_01482.
  Glutaryl-CoA => Crotonoyl-CoA. Glutaryl-CoA + FAD <=> FADH2 + Crotonoyl-CoA + CO2 (R02487, EC 1.3.8.6). Catalysed by glutaryl-CoA dehydrogenase: L103DPR2_01296.
  Aldehyde <=> Fatty acid. Aldehyde + NAD+ + H2O <=> Fatty acid + NADH + H+ (R00631, EC 1.2.1.3). Catalysed by aldehyde dehydrogenase (NAD+): puuC (L103DPR2_01550).

This pathway is Fatty acid degradation - Limnohabitans sp. 103DPR2.
KEGG pathway lim00071
Class: Metabolism > Lipid metabolism

[Modules complete in this genome]
  beta-Oxidation, acyl-CoA synthesis (M00086)
  beta-Oxidation (M00087)
